Metabolite Repair in Escherichia coli str. K-12 substr. MG1655
Subsystem of OGlycModel (HelgeMonsson/MasterThesis), a genome-scale metabolic model of Escherichia coli str. K-12 substr. MG1655. It holds 8 reactions and 2 genes.
The model file names no subsystems; reactions are grouped by the subsystem or pathway that their identifiers have in BiGG, VMH, KEGG or MetaCyc, so a group may be only a fragment of its pathway.

- H2O + Nicotinamide adenine dinucleotide - reduced → (R)-NADHX in the cytosol. NADH hydratase, encoded by gapA [b1779] (can also be spontaneous).
- Adenosine 5'-(3-{5-[(2S)-5-carbamoyl-2-hydroxy-3,4-dihydropyridin-1-yl]-5-deoxy-?-D-ribofuranosyl} dihydrogen diphosphate) ⇌ (R)-NADHX in the cytosol. NADHX epimerase, encoded by nnr [b4167].
- H2O + Nicotinamide adenine dinucleotide - reduced → Adenosine 5'-(3-{5-[(2S)-5-carbamoyl-2-hydroxy-3,4-dihydropyridin-1-yl]-5-deoxy-?-D-ribofuranosyl} dihydrogen diphosphate) in the cytosol. NADH hydratase, encoded by gapA [b1779] (can also be spontaneous).
- ADP + Adenosine 5'-(3-{5-[(2S)-5-carbamoyl-2-hydroxy-3,4-dihydropyridin-1-yl]-5-deoxy-?-D-ribofuranosyl} dihydrogen diphosphate) → AMP + H+ + Nicotinamide adenine dinucleotide - reduced + Phosphate in the cytosol. NADHX dehydratase, encoded by nnr [b4167].
- H2O + Nicotinamide adenine dinucleotide phosphate - reduced → (R)-NADPHX in the cytosol. NADPH hydratase, encoded by gapA [b1779] (can also be spontaneous).
- (R)-NADPHX ⇌ (S)-NADPHX in the cytosol. NADPHX epimerase, encoded by nnr [b4167].
- ADP + (S)-NADPHX → AMP + H+ + Nicotinamide adenine dinucleotide phosphate - reduced + Phosphate in the cytosol. NADPHX dehydratase, encoded by nnr [b4167].
- H2O + Nicotinamide adenine dinucleotide phosphate - reduced → (S)-NADPHX in the cytosol. NADPH hydratase, encoded by gapA [b1779] (can also be spontaneous).